Purine metabolism in Ezakiella massiliensis
Subsystem of 1852374.3 (emmamglass/ProbioticsAndWomensHealth), a genome-scale metabolic model of Ezakiella massiliensis. It holds 62 reactions and 57 genes.
The model file names no subsystems; reactions are grouped by the subsystem or pathway that their identifiers have in BiGG, VMH, KEGG or MetaCyc, so a group may be only a fragment of its pathway.
Identifiers like hco:LOKO_03027 are KEGG genes, often of other species, which seem to stand in for this genome's matching genes.

reaction | equation | compartment | EC | gene rule | PMID
rxn38233_c: 3.6.4.9-RXN | ATP + H2O => ADP + Phosphate + H+ | cytosol | 3.6.1.15, 3.6.1.3, 3.6.1.5 | hco:LOKO_03027 or saf:SULAZ_1426 or spoa:EQM13_00950 | -
rxn28100_c: Glutamine Ribosylpyrophosphate 5-Phosphate Amidotransferase | L-Glutamine + PRPP + H2O => PPi + L-Glutamate + 5-Phosphoribosylamine + H+ | cytosol | 2.4.2.14 | cia:BEN51_04360 | -
rxn33490_c: Sulfate Adenylyltransferase | APS + PPi => Sulfate + ATP | cytosol | 2.7.7.4 | mgy:MGMSRv2__0471 or aot:AcetOri_orf00361 or ebv:F0358_16815 or rpe:RPE_1761 or panp:PSNIH2_02425 or cat:CA2559_06015 or nja:NSJP_1464 | -
rxn27688_c: Adenylylsulfate Kinase | ATP + APS <=> 3-phosphoadenylylsulfate + ADP + H+ | cytosol | 2.7.1.25 | mgy:MGMSRv2__0471 or aot:AcetOri_orf00361 or rpe:RPE_1761 or nja:NSJP_1464 | -
rxn05115_c: 5-carboxyamino-1-(5-phospho-D-ribosyl)imidazole carboxymutase | 5'-Phosphoribosyl-4-carboxy-5-aminoimidazole => 5-phosphoribosyl-5-carboxyaminoimidazole + H+ | cytosol | 5.4.99.18 | pbq:C3V37_01675 | -
rxn35429_c: Adenylate Cyclase, Nucleus | ATP => cAMP + PPi + H+ | cytosol | 4.6.1.1 | rca:Rcas_3177 or sur:STAUR_4430 or aba:Acid345_2395 or rrs:RoseRS_2694 or ter:Tery_3412 or rdi:CMV14_08850 or sulr:B649_05835 or phar:NCTC13077_00903 or lfs:HFV01_24045 or msl:Msil_1887 or len:LEP3755_10520 | -
rxn35432_c: Adenosine 3',5'-Phosphate 5'-Nucleotidohydrolase, Nucleus | H2O + cAMP => AMP + H+ | cytosol | 3.1.4.17, 3.1.4.53 | eio:H9L01_08020 | -
rxn35443_c: Guanylate Cyclase, Nucleus | GTP => cGMP + PPi + H+ | cytosol | 4.6.1.1, 4.6.1.2 | rca:Rcas_3177 or sur:STAUR_4430 or aba:Acid345_2395 or rrs:RoseRS_2694 or ter:Tery_3412 or rdi:CMV14_08850 or sulr:B649_05835 or phar:NCTC13077_00903 or lfs:HFV01_24045 or msl:Msil_1887 or len:LEP3755_10520 | -
rxn33193_c: Gtp Diphosphokinase | ATP + GTP <=> Guanosine 5'-triphosphate,3'-diphosphate + AMP + 2 H+ | cytosol | 2.7.6.5 | acit:HPK19_23920 or spoa:EQM13_07380 | -
rxn33412_c: Guanosine-5'-Triphosphate,3'-Diphosphate Pyrophosphatase | H2O + Guanosine 5'-triphosphate,3'-diphosphate => Guanosine 3',5'-bis(diphosphate) + Phosphate + H+ | cytosol | 3.6.1.11, 3.6.1.40 | tid:Thein_0147 | -
rxn33062_c: Guanosine-3',5'-bis(diphosphate) 3'-pyrophosphohydrolase | H2O + Guanosine 3',5'-bis(diphosphate) => PPi + GDP | cytosol | 3.1.7.2 | spoa:EQM13_07380 | -
rxn35431_c: APS:ATP adenylyltransferase | ATP + APS => Sulfate + H+ + AppppA | cytosol | 2.7.7.53 | cmed:FE773_05525 | -
rxn00133_c: P1,P4-Bis(5'-Adenosyl)-Tetraphosphate Adenylohydrolase | AppppA + H2O <=> ATP + AMP + H+ | cytosol | 3.6.1.17, 3.6.1.61 | msv:Mesil_0927 | -
rxn35428_c: ADP:ATP adenylyltransferase | ATP + ADP => Phosphate + H+ + AppppA | cytosol | 2.7.7.53 | cmed:FE773_05525 | -
rxn32473_c: Atp:Damp Phosphotransferase | dAMP + ATP + H+ <=> dADP + ADP | cytosol | 2.7.4.11, 2.7.4.3 | tte:TTE2271 | -
rxn30428_c: 2'-Deoxyadenosine 5'-diphosphate:oxidized-thioredoxin | ADP + trdrd <=> H2O + dADP + trdox | cytosol | 1.17.4.1 | pbq:C3V37_05905 | -
rxn35439_c: dATP:pyruvate 2-O-phosphotransferase | Phosphoenolpyruvate + H+ + dADP <=> Pyruvate + dATP | cytosol | 2.7.1.40 | pbq:C3V37_00395 | -
rxn35442_c: GTP:pyruvate 2-O-phosphotransferase | GDP + Phosphoenolpyruvate + H+ <=> Pyruvate + GTP | cytosol | 2.7.1.40 | pbq:C3V37_00395 | -
rxn35430_c: dATP:pyruvate O2-phosphotransferase | Phosphoenolpyruvate + H+ + dGDP <=> Pyruvate + dGTP | cytosol | 2.7.1.40 | pbq:C3V37_00395 | -
rxn32974_c: 2'-Deoxyguanosine 5'-triphosphate diphosphohydrolase | H2O + dGTP => PPi + 2 H+ + dGMP | cytosol | 3.6.1.-, 3.6.1.19 | pbq:C3V37_07720 | -
rxn32378_c: 2'-Deoxyguanosine 5'-monophosphate phosphohydrolase | dGMP + H2O => Deoxyguanosine + Phosphate | cytosol | 3.1.3.5 | toc:Toce_1667 or bpf:BpOF4_05925 or mdv:C5Q96_06450 or piv:NCTC13079_01067 | -
rxn01352_c: dGTP triphosphohydrolase | H2O + dGTP <=> Deoxyguanosine + H+ + Triphosphate | cytosol | 3.1.5.1 | hsd:SD1D_2026 | -
rxn32939_c: Dgmp Phosphotransferase | ATP + H+ + dGMP <=> ADP + dGDP | cytosol | 2.7.4.12, 2.7.4.8 | piv:NCTC13079_00764 | -
rxn30429_c: 2'-Deoxyguanosine 5'-diphosphate:oxidized-thioredoxin | GDP + trdrd <=> H2O + dGDP + trdox | cytosol | 1.17.4.1 | pbq:C3V37_05905 | -
rxn27685_c: Adenylokinase | ATP + AMP + H+ <=> 2 ADP | cytosol | 2.7.4.3 | tte:TTE2271 | -
rxn37674_c: ATP:carbamate phosphotransferase | ADP + 2 H+ + Carbamoylphosphate => ATP + CO2 + NH3 | cytosol | 2.7.2.2 | awo:Awo_c12270 | -
rxn19339_c: 2',3'-Cyclic GMP 3'-nucleotidohydrolase | 2',3'-Cyclic GMP + H2O <=> Gp + H+ | cytosol | 3.1.4.16 | toc:Toce_1667 or bpf:BpOF4_05925 | -
rxn17765_c: 3'-nucleotidase (GMP) | H2O + Gp => Guanosine + Phosphate | cytosol | 3.1.3.6 | toc:Toce_1667 or bpf:BpOF4_05925 | -
rxn30908_c: 5'-AMP nucleotidase | H2O + GMP <=> Phosphate + Guanosine | cytosol | 3.1.3.5 | toc:Toce_1667 or bpf:BpOF4_05925 or mdv:C5Q96_06450 or piv:NCTC13079_01067 | -
rxn19338_c: 2',3'-Cyclic AMP 3'-nucleotidohydrolase | 2',3'-Cyclic AMP + H2O <=> 3'-AMP + H+ | cytosol | 3.1.4.16 | toc:Toce_1667 or bpf:BpOF4_05925 | -
rxn17763_c: 3'-Adenosine monophosphate phosphohydrolase | H2O + 3'-AMP => Phosphate + Adenosine | cytosol | 3.1.3.6 | toc:Toce_1667 or bpf:BpOF4_05925 | -
rxn30188_c: Purine Nucleoside Phosphorylase | Phosphate + Adenosine <=> Adenine + Ribose 1-phosphate | cytosol | 2.4.2.1 | fma:FMG_0404 | -
rxn38024_c: ADENPRIBOSYLTRAN-RXN | PRPP + Adenine => PPi + AMP + H+ | cytosol | 2.4.2.7, 2.4.2.8 | phar:NCTC13077_01339 or syf:Synpcc7942_2454 or cld:CLSPO_c31540 or cazo:G3A45_12715 | -
rxn01859_c: Deoxyadenosine:orthophosphate ribosyltransferase | Adenine + deoxyribose-1-phosphate => Phosphate + Deoxyadenosine | cytosol | 2.4.2.1 | fma:FMG_0404 | -
rxn01358_c: Inosine:Phosphate Alpha-D-Ribosyltransferase | HYXN + Ribose 1-phosphate => Phosphate + Inosine | cytosol | 2.4.2.1, 2.4.2.15 | fma:FMG_0404 | -
rxn30907_c: 5'-AMP nucleotidase | IMP + H2O <=> Inosine + Phosphate | cytosol | 3.1.3.5, 3.1.3.99 | toc:Toce_1667 or bpf:BpOF4_05925 or mdv:C5Q96_06450 or piv:NCTC13079_01067 | -
rxn33382_c: Xanthosine:Orthophosphate Ribosyltransferase | XAN + Ribose 1-phosphate => Phosphate + Xanthosine | cytosol | 2.4.2.-, 2.4.2.1 | fma:FMG_0404 | -
rxn30189_c: Purine Nucleoside Phosphorylase | Guanine + Ribose 1-phosphate => Phosphate + Guanosine | cytosol | 2.4.2.1, 2.4.2.15 | fma:FMG_0404 | -
rxn31973_c: 5'-Nucleotidase | H2O + AMP => Adenosine + Phosphate | cytosol | 3.1.3.5 | toc:Toce_1667 or bpf:BpOF4_05925 or mdv:C5Q96_06450 or piv:NCTC13079_01067 | -
rxn33474_c: 2'-Deoxyadenosine 5'-monophosphate phosphohydrolase | H2O + dAMP => Deoxyadenosine + Phosphate | cytosol | 3.1.3.5 | toc:Toce_1667 or bpf:BpOF4_05925 or mdv:C5Q96_06450 or piv:NCTC13079_01067 | -
rxn32969_c: Hypoxanthine Phosphoribosyltransferase | HYXN + PRPP => PPi + H+ + IMP | cytosol | 2.4.2.8 | phar:NCTC13077_01339 or cazo:G3A45_12715 | -
rxn27944_c: IMP dehydrogenase | H2O + NAD + IMP <=> NADH + H+ + XMP | cytosol | 1.1.1.205 | aoh:AOV_00210 or pbq:C3V37_03505 or nct:NMSP_0190 or ncl:C5F47_08225 | -
rxn27919_c: Gmp Synthetase | XMP + ATP + NH3 => GMP + PPi + AMP + 3 H+ | cytosol | 6.3.4.1, 6.3.5.2 | pbq:C3V37_06985 | -
rxn32176_c: Guanylate Kinase | ATP + H+ + GMP <=> ADP + GDP | cytosol | 2.7.4.8 | piv:NCTC13079_00764 | -
rxn38134_c: GMP synthase | H2O + ATP + L-Glutamine + XMP => PPi + AMP + L-Glutamate + 3 H+ + GMP | cytosol | 6.3.5.2 | pbq:C3V37_06985 | -
rxn33762_c: Xanthosine 5'-Phosphate Phosphohydrolase | H2O + XMP => Xanthosine + Phosphate | cytosol | 3.1.3.5 | toc:Toce_1667 or bpf:BpOF4_05925 or mdv:C5Q96_06450 or piv:NCTC13079_01067 | -
rxn32386_c: Diphosphate 5-Phospho-Alpha-D-Ribosyltransferase | Guanine + PRPP => PPi + H+ + GMP | cytosol | 2.4.2.22, 2.4.2.7, 2.4.2.8 | phar:NCTC13077_01339 or syf:Synpcc7942_2454 or cld:CLSPO_c31540 or bprs:CK3_31730 or cazo:G3A45_12715 | -
rxn33365_c: Xmp:Pyrophosphate Phosphoribosyltransferase | XAN + PRPP => PPi + H+ + XMP | cytosol | 2.4.2.22, 2.4.2.8 | phar:NCTC13077_01339 or bprs:CK3_31730 or cazo:G3A45_12715 | -
rxn02518_c: 2'-Deoxyinosine-5'-triphosphate pyrophosphohydrolase | dITP + H2O => dIMP + PPi + 2 H+ | cytosol | 3.6.1.-, 3.6.1.19 | pbq:C3V37_07720 | -
rxn01962_c: XTP pyrophosphohydrolase | XTP + H2O => PPi + 2 H+ + XMP | cytosol | 3.6.1.-, 3.6.1.19, 3.6.1.66 | pbq:C3V37_07720 | -
rxn33568_c: GTP diphosphohydrolase (diphosphate-forming) | H2O + GTP => PPi + 2 H+ + GMP | cytosol | 3.6.1.19, 3.6.1.8 | pbq:C3V37_07720 | -
rxn32148_c: Inosine 5'-triphosphate pyrophosphohydrolase | H2O + ITP => PPi + 2 H+ + IMP | cytosol | 3.6.1.-, 3.6.1.19, 3.6.1.8 | pbq:C3V37_07720 | -
rxn37546_c: Phosphoribosylaminoimidazole-Succinocarboxamide Synthetase | ATP + L-Aspartate + 5'-Phosphoribosyl-4-carboxy-5-aminoimidazole => SAICAR + ADP + Phosphate + 2 H+ | cytosol | 6.3.2.6 | pbq:C3V37_04275 | -
rxn32750_c: Phosphoribosylglycinamide Formyltransferase | 10-Formyltetrahydrofolate + GAR <=> H+ + Tetrahydrofolate + N-Formyl-GAR | cytosol | 2.1.2.2 | str:Sterm_2111 | -
rxn27692_c: 10-Formyltetrahydrofolate:5'-phosphoribosyl-5-amino-4- | AICAR + 10-Formyltetrahydrofolate <=> FAICAR + Tetrahydrofolate | cytosol | 2.1.2.3 | pbq:C3V37_01660 | -
rxn30710_c: IMP 1,2-hydrolase (decyclizing) | FAICAR => H2O + IMP | cytosol | 2.1.2.3, 3.5.4.10 | pbq:C3V37_01660 | -
rxn32174_c: Phosphoribosylformylglycinamidine Synthase | N-Formyl-GAR + H2O + ATP + L-Glutamine => ADP + Phosphate + L-Glutamate + H+ + 5'-Phosphoribosylformylglycinamidine | cytosol | 6.3.5.3 | pbq:C3V37_01565 | -
rxn32851_c: Phosphoribosylformylglycinamidine Cyclo-Ligase | 5'-Phosphoribosylformylglycinamidine + ATP <=> AIR + ADP + Phosphate + H+ | cytosol | 6.3.3.1 | pbq:C3V37_01670 | -
rxn01446_c: Deoxyguanosine:orthophosphate ribosyltransferase | Guanine + deoxyribose-1-phosphate => Phosphate + Deoxyguanosine | cytosol | 2.4.2.1, 2.4.2.4 | fma:FMG_0404 | -
rxn01985_c: Deoxyinosine:orthophosphate ribosyltransferase | HYXN + deoxyribose-1-phosphate => Deoxyinosine + Phosphate | cytosol | 2.4.2.1, 2.4.2.4 | fma:FMG_0404 | -
rxn03039_c: 1-(5'-Phosphoribosyl)-5-Amino-4-Imidazolecarboxamide:Pyrophosphate Phosphoribosyltransferase | 5-Amino-4-imidazolecarboxyamide + PRPP => AICAR + PPi + H+ | cytosol | 2.4.2.7 | syf:Synpcc7942_2454 or cld:CLSPO_c31540 | -
rxn28560_c: Adp-Ribose Pyrophosphatase | ADPribose + H2O => AMP + 2 H+ + ribose-5-phosphate | cytosol | 3.6.1.-, 3.6.1.13, 3.6.1.21 | cazo:G3A45_01085 | -

Genes: hco:LOKO_03027, saf:SULAZ_1426, spoa:EQM13_00950, cia:BEN51_04360, msv:Mesil_0927, mgy:MGMSRv2__0471, aot:AcetOri_orf00361, ebv:F0358_16815, rpe:RPE_1761, panp:PSNIH2_02425, cat:CA2559_06015, nja:NSJP_1464, pbq:C3V37_01675, rca:Rcas_3177, sur:STAUR_4430, aba:Acid345_2395, rrs:RoseRS_2694, ter:Tery_3412, rdi:CMV14_08850, sulr:B649_05835, phar:NCTC13077_00903, lfs:HFV01_24045, msl:Msil_1887, len:LEP3755_10520, acit:HPK19_23920, spoa:EQM13_07380, cmed:FE773_05525, tte:TTE2271, pbq:C3V37_06985, awo:Awo_c12270, pbq:C3V37_01670, toc:Toce_1667, bpf:BpOF4_05925, mdv:C5Q96_06450, piv:NCTC13079_01067, aoh:AOV_00210, pbq:C3V37_03505, nct:NMSP_0190, ncl:C5F47_08225, tid:Thein_0147, phar:NCTC13077_01339, cazo:G3A45_12715, syf:Synpcc7942_2454, cld:CLSPO_c31540, bprs:CK3_31730, pbq:C3V37_07720, pbq:C3V37_04275, pbq:C3V37_01565, str:Sterm_2111, pbq:C3V37_01660, fma:FMG_0404, eio:H9L01_08020, pbq:C3V37_05905, pbq:C3V37_00395, cazo:G3A45_01085, hsd:SD1D_2026, piv:NCTC13079_00764